Porphyrin and chlorophyll metabolism in Massilia sp. WF1
Subsystem of 1406431.0 (lanl/friendlyNets), a genome-scale metabolic model of Massilia sp. WF1. It holds 25 reactions and 15 genes.
The model file names no subsystems; reactions are grouped by the subsystem or pathway that their identifiers have in BiGG, VMH, KEGG or MetaCyc, so a group may be only a fragment of its pathway.

1. Uroporphyrinogen I carboxy-lyase (rxn03384_c0), EC 4.1.1.37
   UroporphyrinogenI + 4 H+ => CoproporphyrinogenI + 4 CO2  (cytosol)
   Genes: WP_047821285.1

2. ATP:cob(I)yrinic acid-a,c-diamide Cobeta-adenosyltransferase (rxn03535_c0), EC 2.5.1.17
   Cob(I)yrinate diamide + ATP + H+ => Triphosphate + Adenosyl cobyrinate diamide  (cytosol)
   Genes: WP_052233559.1

3. 5-aminolevulinate hydro-lyase (adding 5-aminolevulinate and cyclizing; porphobilinogen-forming) (rxn00029_c0), EC 4.2.1.24
   2 5-Aminolevulinate => 2 H2O + H+ + Porphobilinogen  (cytosol)
   Genes: WP_047826100.1

4. porphobilinogen:(4-[2-carboxyethyl]-3-[carboxymethyl]pyrrol-2-yl)methyltransferase (hydrolysing) (rxn00060_c0), EC 2.5.1.61, 4.3.1.8
   4 Porphobilinogen + H2O => Hydroxymethylbilane + 4 NH3  (cytosol)
   Genes: WP_257791528.1 or WP_047823026.1

5. Hydroxymethylbilane hydro-lyase(cyclizing) (rxn02264_c0), EC 4.2.1.75
   Hydroxymethylbilane <=> UroporphyrinogenIII + H2O  (cytosol)
   Genes: WP_047825485.1

6. Uroporphyrinogen-III carboxy-lyase (rxn02288_c0), EC 4.1.1.37
   4 H+ + UroporphyrinogenIII => 4 CO2 + CoproporphyrinogenIII  (cytosol)
   Genes: WP_047821285.1

7. coproporphyrinogen-III:S-adenosyl-L-methionine oxidoreductase(decarboxylating) (rxn04704_c0), EC 1.3.98.3, 1.3.99.22
   CoproporphyrinogenIII + 2 S-Adenosyl-L-methionine => ProtoporphyrinogenIX + 2 5'-Deoxyadenosine + 2 CO2 + 2 L-Methionine  (cytosol)
   Genes: WP_052233699.1

8. protoporphyrinogen oxidase (rxn20627_c0), EC 1.3.3.4
   3 O2 + ProtoporphyrinogenIX => 3 H2O2 + Protoporphyrin  (cytosol)

9. protoheme ferro-lyase (protoporphyrin-forming) (rxn00224_c0), EC 4.99.1.1
   Protoporphyrin + Fe2+ <=> Heme + 2 H+  (cytosol)
   Genes: WP_047825794.1

10. protoheme IX farnesyltransferase (rxn05120_c0), EC 2.5.1.-
   Heme + H2O + Farnesyldiphosphate => hemeO + PPi + H+  (cytosol)
   Genes: WP_052233518.1

11. Coproporphyrinogen:oxygen oxidoreductase(decarboxylating) (rxn02303_c0), EC 1.3.3.3
   O2 + 2 H+ + CoproporphyrinogenIII => 2 H2O + 2 CO2 + ProtoporphyrinogenIX  (cytosol)
   Genes: WP_047821922.1

12. (S)-4-Amino-5-oxopentanoate 4,5-aminomutase (rxn01629_c0), EC 5.4.3.8
   5-Aminolevulinate <=> L-Glutamate1-semialdehyde  (cytosol)
   Genes: WP_047821694.1

13. L-glutamate-semialdehyde: NADP+ oxidoreductase(L-glutamyl-tRNA(Glu)-forming) (rxn06591_c0), EC 1.2.1.70
   NADPH + H+ + L-Glutamyl-tRNA-Glu <=> NADP + L-Glutamate1-semialdehyde + tRNA-Glu  (cytosol)
   Genes: WP_052234298.1

14. L-Glutamate:tRNA(Glu) ligase (AMP-forming) (rxn06937_c0), EC 6.1.1.17, 6.1.1.24
   tRNA-Glu + ATP + L-Glutamate => L-Glutamyl-tRNA-Glu + PPi + AMP + H+  (cytosol)
   Genes: WP_047822136.1

15. ATP:cobinamide Cobeta-adenosyltransferase (rxn05029_c0), EC 2.5.1.17
   Cobinamide + ATP + H+ => Adenosyl cobinamide + Triphosphate  (cytosol)
   Genes: WP_052233559.1 or WP_052233559.1

16. Adenosyl cobinamide kinase (rxn03536_c0), EC 2.7.1.156
   ATP + Adenosyl cobinamide => Adenosyl cobinamide phosphate + ADP + H+  (cytosol)

17. Adenosyl cobinamide phosphate guanyltransferase (rxn03537_c0), EC 2.7.7.62
   GTP + Adenosyl cobinamide phosphate => Adenosylcobinamide-GDP + PPi + H+  (cytosol)

18. Adenosylcobalamin 5'-phosphate synthase (rxn03538_c0), EC 2.7.8.26
   alpha-Ribazole + Adenosylcobinamide-GDP => H+ + GMP + Calomide  (cytosol)

19. ATP:cob(I)alamin Co-beta-adenosyltransferase (rxn01084_c0), EC 2.5.1.17
   Cbl + ATP => Calomide + Triphosphate  (cytosol)
   Genes: WP_052233559.1

20. Fe(II):oxygen oxidoreductase (rxn00056_c0), EC 1.16.3.1
   O2 + 4 H+ + 4 Fe2+ => 4 fe3 + 2 H2O  (cytosol)
   Genes: WP_047826755.1

21. S-Adenosyl-L-methionine:uroporphyrin-III C-methyltransferase (rxn02774_c0), EC 1.3.1.76
   NAD + Precorrin 2 => NADH + 2 H+ + Sirohydrochlorin  (cytosol)

22. sirohydrochlorin cobalt-lyase (rxn04045_c0), EC 4.99.1.3
   Co2+ + Sirohydrochlorin <=> Cobalt-precorrin 2 + 2 H+  (cytosol)
   Genes: WP_047823114.1

23. S-Adenosyl-L-methionine:uroporphyrin-III C-methyltransferase (rxn02056_c0), EC 4.99.1.4
   Sirohydrochlorin + Fe2+ => 2 H+ + Siroheme  (cytosol)

24. Nicotinate-nucleotide:dimethylbenzimidazole phospho-D-ribosyltransferase (rxn02897_c0), EC 2.4.2.21
   Nicotinate ribonucleotide + Dimethylbenzimidazole => H+ + Niacin + alpha-Ribazole 5'-phosphate  (cytosol)

25. alpha-ribazole 5-phosphate phosphatase (rxn03150_c0), EC 3.1.3.73
   alpha-Ribazole 5'-phosphate + H2O => alpha-Ribazole + Phosphate  (cytosol)